Porphyrin and chlorophyll metabolism in Gloeobacter violaceus PCC 7421
Subsystem of KBase model GCF_000011385.1, a genome-scale metabolic model of Gloeobacter violaceus PCC 7421. It holds 46 reactions and 44 genes.
The model file names no subsystems; reactions are grouped by the subsystem or pathway that their identifiers have in BiGG, VMH, KEGG or MetaCyc, so a group may be only a fragment of its pathway.

- 4 H+ + UroporphyrinogenI <-> 4 CO2 + CoproporphyrinogenI in the cytosol. Uroporphyrinogen I carboxy-lyase (EC 4.1.1.37), encoded by gvip516.
- NADPH + H+ + Divinyl chlorophyllide a <-> NADP + Chlorophyllide in the cytosol. chlorophyllide-a:NADP+ oxidoreductase (EC 1.3.1.75), encoded by glr1460.
- H2O + ATP + H+ + Protochlorophyllide <-> ADP + Phosphate + Chlorophyllide in the cytosol. ATP-dependent ferredoxin:protochlorophyllide-a 7,8-oxidoreductase (EC 1.18.-.-, 1.3.7.7), encoded by gvip327 or gvip017 or gvip328.
- H+ + Chlorophyllide + Phytyl diphosphate <-> PPi + Chlorophyll a in the cytosol. chlorophyllide-a:phytyl-diphosphate phytyltransferase (EC 2.5.1.62), encoded by gvip248.
- NADP + Chlorophyllide <-> NADPH + H+ + Protochlorophyllide in the cytosol. Chlorophyllide-a:NADP+ 7,8-oxidoreductase (EC 1.3.1.33), encoded by gvip343.
- NADPH + H+ + Divinylprotochlorophyllide <-> NADP + Protochlorophyllide in the cytosol. chlorophyllide-a:NADP+ oxidoreductase (EC 1.3.1.75), encoded by glr1460.
- S-Adenosyl-L-methionine + Precorrin 2 <-> S-Adenosyl-homocysteine + H+ + Precorrin 3A in the cytosol. S-Adenosyl-L-methionine:precorrin-4 C20-methyltransferase (EC 2.1.1.130), encoded by gvip028.
- S-Adenosyl-L-methionine + Cobalt-precorrin 4 <-> S-Adenosyl-homocysteine + H+ + Cobalt-precorrin 5 in the cytosol. cobalt-precorrin-4 methyltransferase (EC 2.1.1.133), encoded by gvip197.
- S-Adenosyl-L-methionine + Precorrin 4 <-> S-Adenosyl-homocysteine + H+ + Precorrin 5 in the cytosol. S-adenosyl-L-methionine:precorrin-4 C11 methyltransferase (EC 2.1.1.133), encoded by gvip197.
- S-Adenosyl-L-methionine + Precorrin 3B <-> S-Adenosyl-homocysteine + 2 H+ + Precorrin 4 in the cytosol. S-Adenosyl-L-methionine:precorrin-3B C17-methyltransferase (EC 2.1.1.131), encoded by gvip349.
- S-Adenosyl-L-methionine + Cobalt-precorrin 3 <-> S-Adenosyl-homocysteine + Cobalt-precorrin 4 in the cytosol. precorrin-3B C17-methyltransferase (EC 2.1.1.131), encoded by gvip349.
- S-Adenosyl-L-methionine + Mg-protoporphyrin IX <-> S-Adenosyl-homocysteine + Mg-Protoporphyrin IX 13-monomethyl ester in the cytosol. S-adenosyl-L-methionine:magnesium-protoporphyrin-IX O-methyltransferase (EC 2.1.1.11), encoded by gvip570.
- NADPH + O2 + H+ + Mg-Protoporphyrin IX 13-monomethyl ester <-> H2O + NADP + 13(1)-Hydroxy-Mg-protoporphyrin IX 13-monomethyl ester in the cytosol. magnesium-protoporphyrin-IX 13-monomethyl ester,NADPH:oxygen oxidoreductase (hydroxylating) (EC 1.14.13.81), encoded by gvip493.
- NADPH + O2 + H+ + 13(1)-Hydroxy-Mg-protoporphyrin IX 13-monomethyl ester <-> 2 H2O + NADP + 13(1)-Oxo-Mg-protoporphyrin IX 13-monomethyl ester in the cytosol. magnesium-protoporphyrin-IX 13-monomethyl ester,NADPH:oxygen oxidoreductase (hydroxylating) (EC 1.14.13.81), encoded by gvip493.
- NADPH + O2 + 13(1)-Oxo-Mg-protoporphyrin IX 13-monomethyl ester <-> 2 H2O + NADP + Divinylprotochlorophyllide in the cytosol. magnesium-protoporphyrin-IX 13-monomethyl ester,NADPH:oxygen oxidoreductase (hydroxylating) (EC 1.14.13.81), encoded by gvip493.
- NADP + Divinyl chlorophyllide a <-> NADPH + H+ + Divinylprotochlorophyllide in the cytosol. chlorophyllide-a:NADP+ 7,8-oxidoreductase (EC 1.3.1.33), encoded by gvip343.
- ATP + H+ + Cob(I)yrinate diamide <-> Triphosphate + Adenosyl cobyrinate diamide in the cytosol. ATP:cob(I)yrinic acid-a,c-diamide Cobeta-adenosyltransferase (EC 2.5.1.17), encoded by gll3511 and glr4320 and gvip031.
- ATP + H+ + Cobinamide <-> Triphosphate + Adenosyl cobinamide in the cytosol. ATP:cobinamide Cobeta-adenosyltransferase (EC 2.5.1.17), encoded by gll3511 and glr4320 and gvip031.
- ATP + Adenosyl cobinamide <-> ADP + H+ + Adenosyl cobinamide phosphate in the cytosol. Adenosyl cobinamide kinase (EC 2.7.1.156), encoded by gvip079.
- ATP + (R)-1-Aminopropan-2-yl phosphate + Adenosylcobyric acid <-> ADP + Phosphate + H+ + Adenosyl cobinamide phosphate in the cytosol. adenosylcobyric acid:(R)-1-aminopropan-2-yl phosphate ligase (EC 6.3.1.10), encoded by gvip340.
- GTP + Adenosyl cobinamide phosphate <-> PPi + H+ + Adenosylcobinamide-GDP in the cytosol. Adenosyl cobinamide phosphate guanyltransferase (EC 2.7.7.62), encoded by gvip079.
- alpha-Ribazole + Adenosylcobinamide-GDP <-> H+ + GMP + Calomide in the cytosol. Adenosylcobalamin 5'-phosphate synthase (EC 2.7.8.26), encoded by gvip504.
- GTP + Adenosyl cobinamide <-> GDP + H+ + Adenosyl cobinamide phosphate in the cytosol. rxn04413 (EC 2.7.1.156), encoded by gvip079.
- ATP + 1-Aminopropan-2-ol + Adenosylcobyric acid <-> ADP + Phosphate + H+ + Adenosyl cobinamide in the cytosol. adenosylcobyric acid:(R)-1-aminopropan-2-ol ligase (ADP-forming) (EC 6.3.1.10), encoded by gvip340.
- 4 H2O + 4 ATP + 4 L-Glutamine + Adenosyl cobyrinate diamide <-> 4 ADP + 4 Phosphate + 4 L-Glutamate + 4 H+ + Adenosylcobyric acid in the cytosol. adenosylcobyric acid synthase (glutamine-hydrolysing) (EC 6.3.5.10), encoded by gvip245.
- ATP + L-Glutamate + tRNA-Glu -> PPi + AMP + H+ + L-Glutamyl-tRNA-Glu in the cytosol. L-Glutamate:tRNA(Glu) ligase (AMP-forming) (EC 6.1.1.17, 6.1.1.24), encoded by gvip330.
- NADPH + H+ + L-Glutamyl-tRNA-Glu <-> NADP + L-Glutamate1-semialdehyde + tRNA-Glu in the cytosol. L-glutamate-semialdehyde: NADP+ oxidoreductase(L-glutamyl-tRNA(Glu)-forming) (EC 1.2.1.70), encoded by gvip168.
- 5-Aminolevulinate <-> L-Glutamate1-semialdehyde in the cytosol. (S)-4-Amino-5-oxopentanoate 4,5-aminomutase (EC 5.4.3.8), encoded by gvip005.
- 2 5-Aminolevulinate -> 2 H2O + H+ + Porphobilinogen in the cytosol. 5-aminolevulinate hydro-lyase (adding 5-aminolevulinate and cyclizing; porphobilinogen-forming) (EC 4.2.1.24), encoded by gvip565.
- H2O + 4 Porphobilinogen -> 4 NH3 + Hydroxymethylbilane in the cytosol. porphobilinogen:(4-[2-carboxyethyl]-3-[carboxymethyl]pyrrol-2-yl)methyltransferase (hydrolysing) (EC 2.5.1.61, 4.3.1.8), encoded by gvip442.
- Hydroxymethylbilane <-> H2O + UroporphyrinogenIII in the cytosol. Hydroxymethylbilane hydro-lyase(cyclizing) (EC 4.2.1.75), encoded by gvip169.
- 4 H+ + UroporphyrinogenIII <-> 4 CO2 + CoproporphyrinogenIII in the cytosol. Uroporphyrinogen-III carboxy-lyase (EC 4.1.1.37), encoded by gvip516.
- O2 + 2 H+ + CoproporphyrinogenIII <-> 2 H2O + 2 CO2 + ProtoporphyrinogenIX in the cytosol. Coproporphyrinogen:oxygen oxidoreductase(decarboxylating) (EC 1.3.3.3), encoded by gvip426 or gvip515.
- 3 O2 + 2 ProtoporphyrinogenIX <-> 6 H2O + 2 Protoporphyrin in the cytosol. Protoporphyrinogen-IX:oxygen oxidoreductase (EC 1.3.3.4), encoded by gvip126.
- H2O + ATP + Mg + Protoporphyrin <-> ADP + Phosphate + 3 H+ + Mg-protoporphyrin IX in the cytosol. Magnesium-protoporphyrin IX chelatase (EC 6.6.1.1), encoded by gvip235 or (gvip363 and gvip458) or gvip115.
- Protoporphyrin + Fe2+ <-> Heme + 2 H+ in the cytosol. protoheme ferro-lyase (protoporphyrin-forming) (EC 4.99.1.1), encoded by glr0170 and gvip102.
- H2O + Heme + Farnesyldiphosphate <-> PPi + H+ + hemeO in the cytosol. protoheme IX farnesyltransferase (EC 2.5.1.-), encoded by gvip301.
- H+ + L-Threonine phosphate -> CO2 + (R)-1-Aminopropan-2-yl phosphate in the cytosol. L-threonine-O-3-phosphate carboxy-lyase (EC 4.1.1.81), encoded by gvip468.
- 2 H+ + Cobalt-precorrin 8 <-> Cobyrinate in the cytosol. precorrin-8X methylmutase (EC 5.4.1.2, 5.4.99.60), encoded by gvip030.
- O2 + 4 H+ + 4 Fe2+ <-> 2 H2O + 4 fe3 in the cytosol. Fe(II):oxygen oxidoreductase (EC 1.16.3.1), encoded by gll0337 and gll3486 and gll2819.
- Nicotinate ribonucleotide + Dimethylbenzimidazole <-> H+ + Niacin + alpha-Ribazole 5'-phosphate in the cytosol. Nicotinate-nucleotide:dimethylbenzimidazole phospho-D-ribosyltransferase (EC 2.4.2.21), encoded by glr4139.
- H2O + alpha-Ribazole 5'-phosphate -> Phosphate + alpha-Ribazole in the cytosol. alpha-ribazole 5-phosphate phosphatase (EC 3.1.3.73), encoded by glr0999.
- 3 H+ + Precorrin 8 <-> Hydrogenobyrinate in the cytosol. Precorrin 8X 11,12-methylmutase (EC 5.4.1.2, 5.4.99.61), encoded by gvip030.
- NAD + Precorrin 2 -> NADH + 2 H+ + Sirohydrochlorin in the cytosol. S-Adenosyl-L-methionine:uroporphyrin-III C-methyltransferase (EC 1.3.1.76), no gene assigned.
- Co2+ + Sirohydrochlorin <-> 2 H+ + Cobalt-precorrin 2 in the cytosol. sirohydrochlorin cobalt-lyase (EC 4.99.1.3), encoded by gll4193 and glr2579.
- Sirohydrochlorin + Fe2+ -> 2 H+ + Siroheme in the cytosol. S-Adenosyl-L-methionine:uroporphyrin-III C-methyltransferase (EC 4.99.1.4), no gene assigned.

Genes: gvip235, gvip363, gvip458, gvip115, gvip516, gvip327, gvip017, gvip328, gvip197, glr1460, gvip340, gvip028, gvip442, gvip169, gll3511, glr4320, gvip031, gvip248, gvip330, gvip565, gvip468, gvip079, gvip005, gvip245, gvip343, gvip030, gvip493, gvip301, gll4193, glr2579, glr0999, gvip426, gvip515, gvip504, gvip126, gvip349, gll0337, gll3486, gll2819, glr4139, gvip168, glr0170, gvip102, gvip570